bin.57 (ParkinsonLab/Chicken_microbiome): Reactions with no subsystem (part 1 of 2)
Organism: an organism or community that the file does not name
363 reactions and 29 genes.

- H2O [cytosol] + ATP [cytosol] + L-Glutamate [extracellular space] => ADP [cytosol] + Phosphate [cytosol] + H+ [cytosol] + L-Glutamate [cytosol]. ATP phosphohydrolase (polar-amino-acid-importing) (EC 3.6.3.21), encoded by k141_726289_10256_8823 or k141_726289_8738_8022 or k141_902402_5387_4581. MetaNetX MNXR100299.
- 36.5026 H2O + 41.3099 ATP + 0.00516549 NADP + 0.00516549 NAD + 0.131709 L-Methionine + 0.00516549 S-Adenosyl-L-methionine + 0.25153 L-Serine + 0.00516549 CoA + 0.302882 L-Glutamate + 0.302882 L-Glutamine + 0.0434226 UTP + 0.31049 L-Alanine + 0.475007 Glycine + 0.0652348 GTP + 0.172125 L-Aspartate + 0.172125 L-Asparagine + 0.00516549 Riboflavin + 0.0401911 CTP + 0.0660921 L-Cysteine + 0.00516549 Tetrahydrofolate + 0.00516549 10-Formyltetrahydrofolate + 0.0142772 dATP + 0.21682 L-Threonine + 0.02779 dGTP + 0.375631 L-Lysine + 0.00729432 Sulfate + 0.00516549 Heme + 0.00729432 Mn2+ + 0.00729432 Zn2+ + 0.224428 L-Arginine + 0.00516549 Putrescine + 0.0950965 L-Histidine + 0.186865 L-Proline + 0.00729432 Co2+ + 0.357087 L-Valine + 0.00516549 Spermidine + 0.00729432 fe3 + 0.00516549 ACP + 0.00729432 Ca2+ + 0.00729432 Cu2+ + 0.00729432 Fe2+ + 0.00516549 GSH + 0.128856 L-Tyrosine + 0.313819 L-Isoleucine + 0.403209 L-Leucine + 0.204458 L-Phenylalanine + 0.0632392 L-Tryptophan + 0.00729432 Cl- + 0.00729432 K+ + 0.00729432 Mg + 0.0142772 TTP + 0.02779 dCTP + 0.00516549 FAD + 0.00516549 TPP + 0.00516549 5-Methyltetrahydrofolate + 0.00516549 Pyridoxal phosphate + 0.00516549 Calomide + 0.00516549 Siroheme + 0.00868944 Phosphatidylglycerol dioctadecanoyl + 0.00868944 Stearoylcardiolipin (B. subtilis) + 0.00868944 Diisoheptadecanoylphosphatidylglycerol + 0.00868944 Isoheptadecanoylcardiolipin (B. subtilis) + 0.00868944 Dianteisoheptadecanoylphosphatidylglycerol + 0.00868944 Anteisoheptadecanoylcardiolipin (B. subtilis) + 0.00868944 phosphatidylethanolamine dioctadecanoyl + 0.00868944 Dianteisoheptadecanoylphosphatidylethanolamine + 0.00868944 Diisoheptadecanoylphosphatidylethanolamine + 0.00189231 Bactoprenyl diphosphate + 0.00189231 tcam + 0.00189231 Peptidoglycan polymer (n subunits) + 0.00189231 glycerol teichoic acid (n=45), linked, unsubstituted + 0.00189231 glycerol teichoic acid (n=45), linked, D-ala substituted + 0.00189231 glycerol teichoic acid (n=45), linked, glucose substituted + 0.00189231 Stearoyllipoteichoic acid (n=24), linked, unsubstituted + 0.00189231 Isoheptadecanoyllipoteichoic acid (n=24), linked, unsubstituted + 0.00189231 Anteisoheptadecanoyllipoteichoic acid (n=24), linked, unsubstituted + 0.00189231 Stearoyllipoteichoic acid (n=24), linked, glucose substituted + 0.00189231 Isoheptadecanoyllipoteichoic acid (n=24), linked, glucose substituted + 0.00189231 Anteisoheptadecanoyllipoteichoic acid (n=24), linked, glucose substituted + 0.00189231 Stearoyllipoteichoic acid (n=24), linked, N-acetyl-D-glucosamine + 0.00189231 Isoheptadecanoyllipoteichoic acid (n=24), linked, N-acetyl-D-glucosamine + 0.00189231 Anteisoheptadecanoyllipoteichoic acid (n=24), linked, N-acetyl-D-glucosamine + 0.00189231 Stearoyllipoteichoic acid (n=24), linked, D-alanine substituted + 0.00189231 Isoheptadecanoyllipoteichoic acid (n=24), linked, D-alanine substituted + 0.00189231 Anteisoheptadecanoyllipoteichoic acid (n=24), linked, D-alanine substituted => 41.257 ADP + 41.2497 Phosphate + 41.257 H+ + 0.285898 PPi + 0.00516549 apo-ACP + 0.00516549 Dimethylbenzimidazole + 0.00516549 Cobinamide + 0.00756924 Peptidoglycan polymer (n-1 subunits) + Biomass in the cytosol. Bacterial Gram-positive biomass reaction, no gene assigned.
- Nicotinate ribonucleotide + Dimethylbenzimidazole <=> H+ + Niacin + alpha-Ribazole 5'-phosphate in the cytosol. Nicotinate-nucleotide:dimethylbenzimidazole phospho-D-ribosyltransferase (EC 2.4.2.21), no gene assigned. KEGG R04148; MetaNetX MNXR101979.
- H2O + alpha-Ribazole 5'-phosphate => Phosphate + alpha-Ribazole in the cytosol. alpha-ribazole 5-phosphate phosphatase (EC 3.1.3.73), no gene assigned. KEGG R04594; MetaNetX MNXR104116.
- alpha-Ribazole + Adenosylcobinamide-GDP <=> H+ + GMP + Calomide in the cytosol. Adenosylcobalamin 5'-phosphate synthase (EC 2.7.8.26), no gene assigned. KEGG R05223; MetaNetX MNXR95469.
- ATP + H+ + GMP <=> ADP + GDP in the cytosol. ATP:GMP phosphotransferase (EC 2.7.4.8), no gene assigned. KEGG R00332; MetaNetX MNXR100144.
- H2O + GMP => Phosphate + Guanosine in the cytosol. Guanosine 5'-monophosphate phosphohydrolase (EC 3.1.3.5), no gene assigned. KEGG R01227; MetaNetX MNXR100381.
- H+ [extracellular space] + Guanosine [extracellular space] <=> H+ [cytosol] + Guanosine [cytosol]. Guanosine ion-coupled transport, encoded by k141_379834_1303_2649.
- H+ [extracellular space] + Guanosine [periplasm] <=> H+ [cytosol] + Guanosine [cytosol]. transport of guanosine [extraorganism-cytosol](secondary symport), encoded by k141_379834_1303_2649.
- ATP + Cobinamide <=> Adenosyl cobinamide + Triphosphate in the cytosol. ATP:cobinamide Cobeta-adenosyltransferase (EC 2.5.1.17), no gene assigned.
- H+ + AMP + Triphosphate <=> ADP + PPi in the cytosol. adenylate kinase (Inorganic triphosphate), no gene assigned.
- GTP + Adenosyl cobinamide => H+ + GDP + Adenosyl cobinamide phosphate in the cytosol. rxn04413 (EC 2.7.1.156), no gene assigned. KEGG R06558; MetaNetX MNXR110348.
- GTP + Adenosyl cobinamide phosphate <=> PPi + Adenosylcobinamide-GDP in the cytosol. Adenosyl cobinamide phosphate guanyltransferase (EC 2.7.7.62), no gene assigned. KEGG R05222; MetaNetX MNXR95216.
- CoA + apo-ACP <=> H+ + Adenosine 3-5-bisphosphate + ACP in the cytosol. CoA:apo-[acyl-carrier-protein] pantetheinephosphotransferase (EC 2.7.8.7), no gene assigned.
- Peptidoglycan polymer (n-1 subunits) + Prenol-45n teichoic acid <=> H+ + Undecaprenylphosphate + glycerol teichoic acid (n=45), linked, unsubstituted in the cytosol. Teichoic acid (unsubstituted) export (EC 7.5.2.4, 3.6.3.40), no gene assigned.
- UDP-N-acetylglucosamine + Undecaprenylphosphate <=> UMP + Undecaprenyl diphospho N-acetyl-glucosamine in the cytosol. UDP-N-acetyl-D-glucosamine:undecaprenyl-phosphate N-acetyl-D-glucosamine phosphotransferase (EC 2.7.8.33), no gene assigned.
- H2O + 30 UDP-glucose + 30 UDP-N-acetyl-D-galactosamine <=> 30 H+ + 30 UMP + 30 UDP + tcam in the cytosol. TECA4S, no gene assigned.
- H2O + UMP => Phosphate + Uridine in the cytosol. Uridine 5'-monophosphate phosphohydrolase (EC 3.1.3.5), no gene assigned. KEGG R00963; MetaNetX MNXR102032.
- UDP-N-acetyl-D-mannosamine + Undecaprenyl diphospho N-acetyl-glucosamine <=> UDP + N-Acetyl-beta-D-mannosaminyl-1,4-N-acetyl-D- glucosaminyldiphosphoundecaprenol in the cytosol. UDP-N-acetyl-D-mannosamine:N-acetyl-beta-D-glucosaminyldiphosphoundecaprenol beta-1,4-N-acetylmannosaminyltransferase (EC 2.4.1.187), no gene assigned. MetaNetX MNXR109685.
- 45 CDPglycerol + N-Acetyl-beta-D-mannosaminyl-1,4-N-acetyl-D- glucosaminyldiphosphoundecaprenol <=> 45 H+ + 45 CMP + Prenol-45n teichoic acid in the cytosol. CDP-glycerol:poly(glycerophosphate) glycerophosphotransferase (EC 2.7.8.12), no gene assigned.
- 45 ATP + 45 D-Alanine + Prenol-45n teichoic acid => 90 H+ + 45 AMP + 45 PPi + Prenol-45n teichoic acid-alanine substituted in the cytosol. D-alanine-poly(phosphoribitol) ligase (EC 6.1.1.13), no gene assigned.
- Peptidoglycan polymer (n-1 subunits) + Prenol-45n teichoic acid-alanine substituted <=> H+ + Undecaprenylphosphate + glycerol teichoic acid (n=45), linked, D-ala substituted in the cytosol. Teichoic acid (D-alanine substituted) export (EC 7.5.2.4, 3.6.3.40), no gene assigned.
- Peptidoglycan polymer (n-1 subunits) + Prenol-45n teichoic acid-glucose substituted <=> H+ + Undecaprenylphosphate + glycerol teichoic acid (n=45), linked, glucose substituted in the cytosol. Teichoic acid (glucose substituted) export (EC 7.5.2.4, 3.6.3.40), no gene assigned.
- 45 UDP-glucose + Prenol-45n teichoic acid <=> 45 UDP + Prenol-45n teichoic acid-glucose substituted in the cytosol. Poly(glycerol-phosphate) alpha-glucosyltransferase (EC 2.4.1.52), no gene assigned.
- Undecaprenyl-diphospho-N-acetylmuramoyl--N-acetylglucosamine-L-ala-D-glu-meso-2-6-diaminopimeloyl-D-ala-D-ala + Peptidoglycan polymer (n-1 subunits) <=> Bactoprenyl diphosphate + Peptidoglycan polymer (n subunits) in the cytosol. Peptidoglycan subunit synthesis, no gene assigned.
- H2O + Bactoprenyl diphosphate => Phosphate + 2 H+ + Undecaprenylphosphate in the cytosol. Undecaprenyl-diphosphate phosphohydrolase (EC 3.6.1.27), no gene assigned.
- NAD + 2 L-Glutamate <=> H+ + L-Glutamine + 2-Oxoglutarate + NADH in the cytosol. L-glutamate:NAD+ oxidoreductase (transaminating) (EC 1.4.1.14), no gene assigned. KEGG R00093; MetaNetX MNXR100289.
- 2-Oxoglutarate + L-Leucine <=> L-Glutamate + 4MOP in the cytosol. L-Leucine:2-oxoglutarate aminotransferase (EC 2.6.1.42, 2.6.1.6, 2.6.1.67), no gene assigned. KEGG R01090; MetaNetX MNXR96229.
- L-Glutamate <=> D-Glutamate in the cytosol. glutamate racemase (EC 5.1.1.3), no gene assigned. KEGG R00260; MetaNetX MNXR100288.
- ATP + L-Glutamate + L-Cysteine => ADP + Phosphate + H+ + gamma-Glutamylcysteine in the cytosol. L-Glutamate:L-cysteine gamma-ligase (ADP-forming) (EC 6.3.2.2), no gene assigned. KEGG R00894; MetaNetX MNXR100074.
- ATP + Glycine + gamma-Glutamylcysteine => ADP + Phosphate + H+ + GSH in the cytosol. gamma-L-Glutamyl-L-cysteine:glycine ligase (ADP-forming) (EC 6.3.2.3), no gene assigned. KEGG R00497; MetaNetX MNXR100450.
- 2-Oxoglutarate + L-Isoleucine <=> L-Glutamate + 3MOP in the cytosol. L-Isoleucine:2-oxoglutarate aminotransferase (EC 2.6.1.42), no gene assigned. KEGG R02199; MetaNetX MNXR96228.
- ATP + L-Glutamate + Dihydropteroate => ADP + Phosphate + H+ + Dihydrofolate in the cytosol. 7,8-dihydropteroate:L-glutamate ligase (ADP-forming) (EC 6.3.2.12), no gene assigned. MetaNetX MNXR97403.
- NAD + Tetrahydrofolate <=> H+ + NADH + Dihydrofolate in the cytosol. 5,6,7,8-Tetrahydrofolate:NAD+ oxidoreductase (EC 1.5.1.3, 1.5.1.4), no gene assigned. KEGG R00936; MetaNetX MNXR97402.
- NAD + CoA + 3MOP => CO2 + NADH + 2-Methylbutyryl-CoA in the cytosol. (S)-3-methyl-2-oxopentanoate:NAD+ 2-oxidoreductase (CoA-methylbutanoylating) (EC 1.2.1.25), no gene assigned. MetaNetX MNXR102174.
- 17 H+ + 12 NADPH + 6 Malonyl-CoA + 2-Methylbutyryl-CoA => 5 H2O + 12 NADP + 7 CoA + 6 CO2 + fa12 in the cytosol. b-ketoacyl synthetase (Anteiso-C17:0), no gene assigned.
- ATP + CoA + fa12 => AMP + PPi + fa12coa in the cytosol. FACOAL170(anteiso) (EC 6.2.1.2, 6.2.1.3), no gene assigned.
- Glycerol-3-phosphate + fa12coa => CoA + 1-anteisoheptadecanoyl-sn-glycerol 3-phosphate in the cytosol. anteisoheptadecanoyl-glycerol-3-phosphate O-acyltransferase (EC 2.3.1.15), no gene assigned.
- fa12coa + 1-anteisoheptadecanoyl-sn-glycerol 3-phosphate => H+ + CoA + 1,2-dianteisoheptadecanoyl-sn-glycerol 3-phosphate in the cytosol. anteisoheptadecanoyl-1-acylglycerol-3-phosphate O-acyltransferase (EC 2.3.1.51), no gene assigned.
- CTP + 1,2-dianteisoheptadecanoyl-sn-glycerol 3-phosphate <=> H+ + PPi + CDP-1,2-dianteisoheptadecanoylglycerol in the cytosol. anteisoheptadecanoyl-phosphatidate cytidylyltransferase (EC 2.7.7.41), no gene assigned.
- L-Serine + CDP-1,2-dianteisoheptadecanoylglycerol => 2 H+ + CMP + Dianteisoheptadecanoylphosphatidylserine in the cytosol. anteisoheptadecanoyl-CDPdiacylglycerol-serine O-phosphatidyltransferase (EC 2.7.8.8), no gene assigned.
- 2 H+ + Dianteisoheptadecanoylphosphatidylserine <=> CO2 + Dianteisoheptadecanoylphosphatidylethanolamine in the cytosol. anteisoheptadecanoyl-phosphatidylserine decarboxylase (EC 4.1.1.65), no gene assigned.
- Glycerol-3-phosphate + CDP-1,2-dianteisoheptadecanoylglycerol <=> CMP + Dianteisoheptadecanoylphosphatidylglycerophosphate in the cytosol. anteisoheptadecanoyl-CDPdiacylglycerol:sn-glycerol-3-phosphate 3-phosphatidyltransferase (EC 2.7.8.5), no gene assigned.
- H2O + Dianteisoheptadecanoylphosphatidylglycerophosphate => Phosphate + H+ + Dianteisoheptadecanoylphosphatidylglycerol in the cytosol. anteisoheptadecanoyl-Phosphatidylglycerophosphate phosphohydrolase (EC 3.1.3.27), no gene assigned.
- 2 Dianteisoheptadecanoylphosphatidylglycerol <=> Glycerol + Anteisoheptadecanoylcardiolipin (B. subtilis) in the cytosol. anteisoheptadecanoyl-cardiolipin synthase, no gene assigned.
- 2 Phosphatidylglycerol dioctadecanoyl <=> Glycerol + Stearoylcardiolipin (B. subtilis) in the cytosol. stearoyl-cardiolipin synthase, no gene assigned.
- 2 Diisoheptadecanoylphosphatidylglycerol <=> Glycerol + Isoheptadecanoylcardiolipin (B. subtilis) in the cytosol. isoheptadecanoyl-cardiolipin synthase, no gene assigned.
- H2O + 1,2-dianteisoheptadecanoyl-sn-glycerol 3-phosphate => Phosphate + H+ + 1,2-Dianteisoheptadecanoyl-sn-glycerol in the cytosol. anteisoheptadecanoyl-phosphatidic acid phosphatase (EC 3.1.3.4), no gene assigned.
- UDP-glucose + 1,2-Dianteisoheptadecanoyl-sn-glycerol <=> UDP + Monoglucosyl-1,2 dianteisoheptadecanoylglycerol in the cytosol. anteisoheptadecanoyl-UDP-glucosyltransferase (monoglucosyl), no gene assigned.
- UDP-glucose + Monoglucosyl-1,2 dianteisoheptadecanoylglycerol <=> UDP + Diglucosyl-1,2 dianteisoheptadecanoylglycerol in the cytosol. anteisoheptadecanoyl-UDP-glucosyltransferase (diglucosyl), no gene assigned.
- 24 CDPglycerol + Diglucosyl-1,2 dianteisoheptadecanoylglycerol <=> 24 H+ + 24 CMP + Anteisoheptadecanoyllipoteichoic acid (n=24), linked, unsubstituted in the cytosol. anteisoheptadecanoyl-lipoteichoic acid synthesis (n=24), linked, unsubstituted (EC 2.7.8.12), no gene assigned.
- 24 UDP-glucose + Anteisoheptadecanoyllipoteichoic acid (n=24), linked, unsubstituted <=> 24 UDP + Anteisoheptadecanoyllipoteichoic acid (n=24), linked, glucose substituted in the cytosol. anteisoheptadecanoyl-lipoteichoic acid synthesis (n=24), linked, glucose substituted (EC 2.4.1.52), no gene assigned.
- 24 UDP-N-acetylglucosamine + Anteisoheptadecanoyllipoteichoic acid (n=24), linked, unsubstituted <=> 24 UDP + Anteisoheptadecanoyllipoteichoic acid (n=24), linked, N-acetyl-D-glucosamine in the cytosol. anteisoheptadecanoyl-lipoteichoic acid synthesis (n=24), linked, N-acetylglucosamine substituted (EC 2.7.8.-), no gene assigned.
- 24 ATP + 24 D-Alanine + Anteisoheptadecanoyllipoteichoic acid (n=24), linked, unsubstituted => 48 H+ + 24 AMP + 24 PPi + Anteisoheptadecanoyllipoteichoic acid (n=24), linked, D-alanine substituted in the cytosol. anteisoheptadecanoyl-lipoteichoic acid synthesis (n=24), unlinked, D-alanine substituted, no gene assigned.
- NAD + CoA + 4MOP => CO2 + NADH + Isovaleryl-CoA in the cytosol. 4-methyl-2-oxopentanoate:NAD+ oxidoreductase (CoA-mehtylpropanoylating) (EC 1.2.1.25), no gene assigned. KEGG R01651; MetaNetX MNXR102172.
- 17 H+ + 12 NADPH + 6 Malonyl-CoA + Isovaleryl-CoA => 5 H2O + 12 NADP + 7 CoA + 6 CO2 + fa11 in the cytosol. b-ketoacyl synthetase (Iso-C17:0), no gene assigned.
- ATP + CoA + fa11 => AMP + PPi + fa11coa in the cytosol. FACOAL170(ISO) (EC 6.2.1.2, 6.2.1.3), no gene assigned.
- Glycerol-3-phosphate + fa11coa => CoA + 1-isoheptadecanoyl-sn-glycerol 3-phosphate in the cytosol. isoheptadecanoyl-glycerol-3-phosphate O-acyltransferase (EC 2.3.1.15), no gene assigned.
- fa11coa + 1-isoheptadecanoyl-sn-glycerol 3-phosphate => H+ + CoA + 1,2-diisoheptadecanoyl-sn-glycerol 3-phosphate in the cytosol. isoheptadecanoyl-1-acylglycerol-3-phosphate O-acyltransferase (EC 2.3.1.51), no gene assigned.
- CTP + 1,2-diisoheptadecanoyl-sn-glycerol 3-phosphate <=> H+ + PPi + CDP-1,2-diisoheptadecanoylglycerol in the cytosol. isoheptadecanoyl-phosphatidate cytidylyltransferase (EC 2.7.7.41), no gene assigned.
- L-Serine + CDP-1,2-diisoheptadecanoylglycerol => 2 H+ + CMP + Diisoheptadecanoylphosphatidylserine in the cytosol. isoheptadecanoyl-CDPdiacylglycerol-serine O-phosphatidyltransferase (EC 2.7.8.8), no gene assigned.
- 2 H+ + Diisoheptadecanoylphosphatidylserine <=> CO2 + Diisoheptadecanoylphosphatidylethanolamine in the cytosol. isoheptadecanoyl-phosphatidylserine decarboxylase (EC 4.1.1.65), no gene assigned.
- Glycerol-3-phosphate + CDP-1,2-diisoheptadecanoylglycerol <=> CMP + Diisoheptadecanoylphosphatidylglycerophosphate in the cytosol. isoheptadecanoyl-CDPdiacylglycerol:sn-glycerol-3-phosphate 3-phosphatidyltransferase (EC 2.7.8.5), no gene assigned.
- H2O + Diisoheptadecanoylphosphatidylglycerophosphate => Phosphate + H+ + Diisoheptadecanoylphosphatidylglycerol in the cytosol. isoheptadecanoyl-Phosphatidylglycerophosphate phosphohydrolase (EC 3.1.3.27), no gene assigned.
- H2O + 1,2-diisoheptadecanoyl-sn-glycerol 3-phosphate => Phosphate + H+ + 1,2-Diisoheptadecanoyl-sn-glycerol in the cytosol. isoheptadecanoyl-phosphatidic acid phosphatase (EC 3.1.3.4), no gene assigned.
- UDP-glucose + 1,2-Diisoheptadecanoyl-sn-glycerol <=> UDP + Monoglucosyl-1,2 diisoheptadecanoylglycerol in the cytosol. isoheptadecanoyl-UDP-glucosyltransferase (monoglucosyl), no gene assigned.
- UDP-glucose + Monoglucosyl-1,2 diisoheptadecanoylglycerol <=> UDP + Diglucosyl-1,2 diisoheptadecanoylglycerol in the cytosol. isoheptadecanoyl-UDP-glucosyltransferase (diglucosyl), no gene assigned.
- 24 CDPglycerol + Diglucosyl-1,2 diisoheptadecanoylglycerol <=> 24 H+ + 24 CMP + Isoheptadecanoyllipoteichoic acid (n=24), linked, unsubstituted in the cytosol. isoheptadecanoyl-lipoteichoic acid synthesis (n=24), linked, unsubstituted (EC 2.7.8.12), no gene assigned.
- 24 UDP-glucose + Isoheptadecanoyllipoteichoic acid (n=24), linked, unsubstituted <=> 24 UDP + Isoheptadecanoyllipoteichoic acid (n=24), linked, glucose substituted in the cytosol. isoheptadecanoyl-lipoteichoic acid synthesis (n=24), linked, glucose substituted (EC 2.4.1.52), no gene assigned.
- 24 UDP-N-acetylglucosamine + Isoheptadecanoyllipoteichoic acid (n=24), linked, unsubstituted <=> 24 UDP + Isoheptadecanoyllipoteichoic acid (n=24), linked, N-acetyl-D-glucosamine in the cytosol. isoheptadecanoyl-lipoteichoic acid synthesis (n=24), linked, N-acetylglucosamine substituted (EC 2.7.8.-), no gene assigned.
- 24 ATP + 24 D-Alanine + Isoheptadecanoyllipoteichoic acid (n=24), linked, unsubstituted => 48 H+ + 24 AMP + 24 PPi + Isoheptadecanoyllipoteichoic acid (n=24), linked, D-alanine substituted in the cytosol. isoheptadecanoyl-lipoteichoic acid synthesis (n=24), unlinked, D-alanine substituted, no gene assigned.
- H2O + ATP + L-Glutamine + N-Formyl-GAR => ADP + Phosphate + H+ + L-Glutamate + 5'-Phosphoribosylformylglycinamidine in the cytosol. 5'-Phosphoribosylformylglycinamide:L-glutamine amido-ligase (ADP-forming) (EC 6.3.5.3), no gene assigned. MetaNetX MNXR108904.
- ATP + 5'-Phosphoribosylformylglycinamidine => ADP + Phosphate + H+ + AIR in the cytosol. 2-(Formamido)-N1-(5-phosphoribosyl)acetamidine cyclo-ligase (ADP-forming) (EC 6.3.3.1), no gene assigned. MetaNetX MNXR108734.
- H2O + NAD + AIR => 4 H+ + NADH + 2 Formate + 4-Amino-5-phosphomethyl-2-methylpyrimidine in the cytosol. 4-amino-2-methyl-5-phosphomethylpyrimidine synthetase, no gene assigned.
- ATP + H+ + Formate => H2O + CO2 + dATP in the cytosol. Anaerobic Adenosine desoxribonucleotide-triphosphate reductase, no gene assigned.
- NAD + dATP => H+ + NADP + dADP in the cytosol. NAD kinase (dATP) (EC 2.7.1.23), no gene assigned.
- H+ + GTP + Formate => H2O + CO2 + dGTP in the cytosol. Anaerobic Guanine desoxribonucleotide-triphosphate reductase, no gene assigned.
- H+ [extracellular space] + Formate [extracellular space] <=> H+ [cytosol] + Formate [cytosol]. formate transport in via proton symport, no gene assigned.
- ATP + H+ + 4-Amino-5-phosphomethyl-2-methylpyrimidine <=> ADP + 4-Amino-2-methyl-5-diphosphomethylpyrimidine in the cytosol. ATP:4-amino-2-methyl-5-phosphomethylpyrimidine phosphotransferase (EC 2.7.4.7), no gene assigned. KEGG R04509; MetaNetX MNXR103045.
- H+ + 4-Amino-2-methyl-5-diphosphomethylpyrimidine + 2-(2-Carboxy-4-methylthiazol-5-yl)ethyl phosphate => PPi + CO2 + Thiamine phosphate in the cytosol. thiamine-phosphate diphosphorylase (EC 2.5.1.3), no gene assigned.
- H2O + ATP + CO2 + AIR => ADP + Phosphate + 2 H+ + 5'-Phosphoribosyl-4-carboxy-5-aminoimidazole in the cytosol. phosphoribosylaminoimidazole carboxylase (ATP-dependent), no gene assigned.
- L-Glutamine + Glyceraldehyde3-phosphate + D-Ribulose5-phosphate => 3 H2O + Phosphate + H+ + L-Glutamate + Pyridoxal phosphate in the cytosol. Pyridoxal 5-phosphate synthase (EC 4.3.3.6), no gene assigned. KEGG R07456; MetaNetX MNXR103369.
- H2O [cytosol] + ATP [cytosol] + D-Glucose [extracellular space] => D-Glucose [cytosol] + ADP [cytosol] + Phosphate [cytosol] + H+ [cytosol]. D-Glucose-ABC transport (EC 7.5.2.-), encoded by k141_241681_4578_5768 or k141_694391_4393_5712 or k141_801485_3615_2485. MetaNetX MNXR100236.
- H2O [cytosol] + ATP [cytosol] + L-Lysine [extracellular space] => ADP [cytosol] + Phosphate [cytosol] + H+ [cytosol] + L-Lysine [cytosol]. ATP phosphohydrolase (polar-amino-acid-importing) (EC 3.6.3.21), encoded by k141_726289_8744_8025 or k141_902402_5387_4581. MetaNetX MNXR101265.
- H2O [cytosol] + ATP [cytosol] + L-Aspartate [extracellular space] => ADP [cytosol] + Phosphate [cytosol] + H+ [cytosol] + L-Aspartate [cytosol]. ATP phosphohydrolase (polar-amino-acid-importing) (EC 3.6.3.21), encoded by k141_902402_5387_4581. MetaNetX MNXR96103.
- ATP + L-Aspartate <=> ADP + 4-Phospho-L-aspartate in the cytosol. ATP:L-aspartate 4-phosphotransferase (EC 2.7.2.4), no gene assigned. KEGG R00480; MetaNetX MNXR96085.
- GTP + L-Aspartate + IMP => Phosphate + 2 H+ + GDP + Adenylosuccinate in the cytosol. IMP:L-aspartate ligase (GDP-forming) (EC 6.3.4.4), no gene assigned. KEGG R01135; MetaNetX MNXR95495.
- Adenylosuccinate <=> AMP + Fumarate in the cytosol. N6-(1,2-dicarboxyethyl)AMP AMP-lyase (fumarate-forming) (EC 4.3.2.2), no gene assigned. KEGG R01083; MetaNetX MNXR95493.
- SAICAR <=> H+ + Fumarate + AICAR in the cytosol. 1-(5'-Phosphoribosyl)-5-amino-4-(N-succinocarboxamide)-imidazole AMP-lyase (EC 4.3.2.2), no gene assigned. MetaNetX MNXR95494.
- 3 Fumarate + ProtoporphyrinogenIX => Protoporphyrin + 3 Succinate in the cytosol. protoporphyrinogen oxidase (anaerobic) (EC 1.3.3.4), no gene assigned.
- 2 H+ [extracellular space] + Succinate [extracellular space] <=> 2 H+ [cytosol] + Succinate [cytosol]. Transport of succinate, extracellular (EC 2.A.56.-.-), no gene assigned.
- Fe2+ + Protoporphyrin <=> 2 H+ + Heme in the cytosol. protoheme ferro-lyase (protoporphyrin-forming) (EC 4.99.1.1), no gene assigned.
- H2O [cytosol] + ATP [cytosol] + Heme [cytosol] => ADP [cytosol] + Phosphate [cytosol] + H+ [cytosol] + Heme [extracellular space]. heme-transporting ATPase (EC 3.6.3.41), encoded by k141_10061_4233_2506.
- H2O [cytosol] + ATP [cytosol] + Heme [extracellular space] => ADP [cytosol] + Phosphate [cytosol] + H+ [cytosol] + Heme [cytosol]. Heme transport via ABC system, encoded by k141_10061_4233_2506.
- 10-Formyltetrahydrofolate + AICAR <=> Tetrahydrofolate + FAICAR in the cytosol. 10-Formyltetrahydrofolate:5'-phosphoribosyl-5-amino-4-imidazolecarboxamide formyltransferase (EC 2.1.2.3), no gene assigned. KEGG R04560; MetaNetX MNXR95639.
- 10-Formyltetrahydrofolate + GAR <=> H+ + Tetrahydrofolate + N-Formyl-GAR in the cytosol. 10-Formyltetrahydrofolate:5'-phosphoribosylglycinamide formyltransferase (EC 2.1.2.2), no gene assigned. KEGG R04325; MetaNetX MNXR99623.
- H2O + IMP <=> FAICAR in the cytosol. IMP 1,2-hydrolase (decyclizing) (EC 2.1.2.3, 3.5.4.10), no gene assigned. KEGG R01127; MetaNetX MNXR100783.
- L-Aspartate + Carbamoylphosphate <=> Phosphate + H+ + N-Carbamoyl-L-aspartate in the cytosol. Carbamoyl-phosphate:L-aspartate carbamoyltransferase (EC 2.1.3.2), no gene assigned. KEGG R01397; MetaNetX MNXR96080.
- H2O + S-Dihydroorotate <=> H+ + N-Carbamoyl-L-aspartate in the cytosol. (S)-Dihydroorotate amidohydrolase (EC 3.5.2.3), no gene assigned. KEGG R01993; MetaNetX MNXR97428.
- H2O + NAD + L-Aspartate <=> H+ + NH3 + Oxaloacetate + NADH in the cytosol. L-aspartate:NAD+ oxidoreductase (deaminating) (EC 1.4.1.21), no gene assigned. KEGG R07164; MetaNetX MNXR110863.
- ATP + Oxaloacetate <=> ADP + Phosphoenolpyruvate + CO2 in the cytosol. ATP:oxaloacetate carboxy-lyase (transphosphorylating;phosphoenolpyruvate-forming) (EC 4.1.1.49), no gene assigned. KEGG R00341; MetaNetX MNXR103099.
- Phosphoenolpyruvate [cytosol] + CELB [extracellular space] => Pyruvate [cytosol] + cellobiose 6-phoshate [cytosol]. cellobiose transport via PEP:Pyr PTS, encoded by k141_241681_4578_5768.
- Pyruvate + L-Aspartate4-semialdehyde => H2O + H+ + (2S,4S)-4-Hydroxy-2,3,4,5-tetrahydrodipicolinate in the cytosol. L-Aspartate-4-semialdehyde hydro-lyase (adding pyruvate and cyclizing) (EC 4.3.3.7, 4.2.1.52), no gene assigned.
- H+ + NADH + (2S,4S)-4-Hydroxy-2,3,4,5-tetrahydrodipicolinate => H2O + NAD + tetrahydrodipicolinate in the cytosol. 2,3,4,5-Tetrahydrodipicolinate:NAD+ oxidoreductase (EC 1.17.1.8, 1.3.1.26), no gene assigned.
- 2 H+ + NH3 + NADPH + tetrahydrodipicolinate <=> NADP + meso-2,6-Diaminopimelate in the cytosol. diaminopimelate dehydrogenase, no gene assigned. MetaNetX MNXR97142.
- H+ + Acetyl-CoA + CO2 + 2 Reducedferredoxin <=> Pyruvate + CoA + 2 Oxidizedferredoxin in the cytosol. pyruvate ferredoxin oxidoreductase (EC 1.2.7.1, 1.2.7.2), no gene assigned.
- H+ [extracellular space] + Pyruvate [extracellular space] <=> H+ [cytosol] + Pyruvate [cytosol]. pyruvate reversible transport via proton symport, no gene assigned.
- H2O + 2 Oxidizedferredoxin + CO <=> 3 H+ + CO2 + 2 Reducedferredoxin in the cytosol. carbon-monoxide,water:ferredoxin oxidoreductase (EC 1.2.7.4), no gene assigned. KEGG R07157; MetaNetX MNXR110856.
- 2 NAD + 2 Reducedferredoxin + 5-Methyltetrahydrofolate <=> 2 NADH + 2 Oxidizedferredoxin + 5-10-Methylenetetrahydrofolate in the cytosol. methylene tetrahydrofolate reductase (bifurcating), no gene assigned.
- NADP + 5-10-Methylenetetrahydrofolate <=> NADPH + 5-10-Methenyltetrahydrofolate in the cytosol. 5,10-methylenetetrahydrofolate:NADP+ oxidoreductase (EC 1.5.1.5), no gene assigned. KEGG R01220; MetaNetX MNXR101749.
- H2O + 5-10-Methenyltetrahydrofolate <=> H+ + 10-Formyltetrahydrofolate in the cytosol. 5,10-Methenyltetrahydrofolate 5-hydrolase(decyclizing) (EC 3.5.4.9), no gene assigned. KEGG R01655; MetaNetX MNXR101748.
- dUMP + 5-10-Methylenetetrahydrofolate + FADH2 => H+ + Tetrahydrofolate + FAD + dTMP in the cytosol. 5,10-methylenetetrahydrofolate,NADPH:dUMP C-methyltransferase (EC 2.1.1.148), no gene assigned.
- ATP + H+ + dTMP <=> ADP + dTDP in the cytosol. ATP:dTMP phosphotransferase (EC 2.7.4.12, 2.7.4.13, 2.7.4.9), no gene assigned. KEGG R02094; MetaNetX MNXR97804.
- ATP + dTDP <=> ADP + TTP in the cytosol. ATP:dTDP phosphotransferase (EC 2.7.4.6), no gene assigned. KEGG R02093; MetaNetX MNXR101937.
- Phosphoenolpyruvate [cytosol] + D-Fructose [extracellular space] => Pyruvate [cytosol] + D-fructose-1-phosphate [cytosol]. D-fructose transport via PEP:Pyr PTS, encoded by k141_794637_13172_14770.
- Phosphoenolpyruvate [cytosol] + D-Fructose [extracellular space] => Pyruvate [cytosol] + D-fructose-6-phosphate [cytosol]. Fructose transport via PEP:Pyr PTS (f6p generating) (periplasm), encoded by k141_794637_13172_14770.
- Glyceraldehyde3-phosphate + Sedoheptulose7-phosphate <=> D-fructose-6-phosphate + D-Erythrose4-phosphate in the cytosol. sedoheptulose-7-phosphate:D-glyceraldehyde-3-phosphate glyceronetransferase (EC 2.2.1.2), no gene assigned. KEGG R08575; MetaNetX MNXR112107.
- H2O + D-Glucosamine1-phosphate <=> NH3 + D-fructose-6-phosphate in the cytosol. Glucosamine-6-phosphate deaminase, no gene assigned.
- D-mannose-6-phosphate <=> D-fructose-6-phosphate in the cytosol. D-mannose-6-phosphate aldose-ketose-isomerase (EC 5.3.1.8), no gene assigned. KEGG R00772; MetaNetX MNXR106679.
- H2O + Phosphoenolpyruvate + D-Erythrose4-phosphate => Phosphate + DAHP in the cytosol. Phosphoenolpyruvate:D-erythrose-4-phosphate C-(1-carboxyvinyl)transferase (phosphate hydrolysing, 2-carboxy-2-oxoethyl-forming) (EC 2.5.1.54, 4.1.2.15), no gene assigned. KEGG R01826; MetaNetX MNXR97218.
- DAHP => Phosphate + 5-Dehydroquinate in the cytosol. 2-Dehydro-3-deoxy-D-arabino-heptonate 7-phosphate phosphate-lyase (cyclyzing) (EC 4.2.3.4, 4.6.1.3), no gene assigned. KEGG R03083; MetaNetX MNXR97447.
- 5-Dehydroquinate => H2O + 3-Dehydroshikimate in the cytosol. 3-Dehydroquinate hydro-lyase (EC 4.2.1.10), no gene assigned. KEGG R03084; MetaNetX MNXR97449.
- NAD + Shikimate <=> H+ + NADH + 3-Dehydroshikimate in the cytosol. shikimate:NAD+ 3-oxidoreductase (EC 1.1.1.282), no gene assigned. KEGG R06847; MetaNetX MNXR110586.
- 2-Phospho-D-glycerate <=> H2O + Phosphoenolpyruvate in the cytosol. 2-phospho-D-glycerate hydro-lyase (phosphoenolpyruvate-forming) (EC 4.2.1.11), no gene assigned. KEGG R00658; MetaNetX MNXR97932.
- Phosphoenolpyruvate + UDP-N-acetylglucosamine => Phosphate + UDP-N-acetylglucosamine enolpyruvate in the cytosol. Phosphoenolpyruvate:UDP-N-acetyl-D-glucosamine 1-carboxyvinyl-transferase (EC 2.5.1.7), no gene assigned. KEGG R00660; MetaNetX MNXR105032.
- H+ + NADH + UDP-N-acetylglucosamine enolpyruvate => NAD + UDP-MurNAc in the cytosol. UDP-N-acetylmuramate:NADP+ oxidoreductase (EC 1.3.1.98, 1.1.1.158), no gene assigned. MetaNetX MNXR108012.
- Phosphoenolpyruvate [cytosol] + D-Glucose [extracellular space] => Pyruvate [cytosol] + D-glucose-6-phosphate [cytosol]. D-glucose transport via PEP:Pyr PTS, no gene assigned.
- H2O + D-glucose-6-phosphate => Phosphate + L-Inositol in the cytosol. myo-Inositol Synthesis (EC 3.1.3.25), no gene assigned.
- H+ [extracellular space] + L-Inositol [extracellular space] <=> H+ [cytosol] + L-Inositol [cytosol]. Myo-inositol transporter 1, encoded by k141_241681_4578_5768.
- L-Inositol [extracellular space] + Na+ [extracellular space] <=> L-Inositol [cytosol] + Na+ [cytosol]. Na+/myo-inositol symporter (periplasm), encoded by k141_241681_4578_5768.
- Phosphoenolpyruvate [cytosol] + D-Mannose [extracellular space] => Pyruvate [cytosol] + D-mannose-6-phosphate [cytosol]. D-mannose transport via PEP:Pyr PTS, no gene assigned.
- D-mannose-6-phosphate <=> 6-O-phosphonato-beta-D-fructofuranose in the cytosol. D-mannose-6-phosphate aldose-ketose-isomerase (EC 5.3.1.8), no gene assigned.
- Phosphate + 6-O-phosphonato-beta-D-fructofuranose => H2O + Acetylphosphate + D-Erythrose4-phosphate in the cytosol. D-fructose-6-phosphate D-erythrose-4-phosphate-lyase (adding phosphate, acetyl-phosphate-forming) (EC 4.1.2.22), no gene assigned.
- Phosphoenolpyruvate [cytosol] + GLUM [extracellular space] => Pyruvate [cytosol] + D-Glucosamine phosphate [cytosol]. D-glucosamine transport via PEP:Pyr PTS, no gene assigned.
- L-Aspartate + Glycerone-phosphate + FAD => 2 H2O + Phosphate + Quinolinate + FADH2 in the cytosol. L-aspartate oxidase, no gene assigned.
- H+ + Quinolinate => CO2 + Niacin in the cytosol. rxn01267, no gene assigned.
- H2O [cytosol] + ATP [cytosol] + L-Arginine [extracellular space] => ADP [cytosol] + Phosphate [cytosol] + H+ [cytosol] + L-Arginine [cytosol]. ATP phosphohydrolase (polar-amino-acid-importing) (EC 3.6.3.21, 3.A.1.3.-), encoded by k141_726289_8744_8025 or k141_902402_5387_4581. MetaNetX MNXR95952.
- H+ + L-Arginine => CO2 + Agmatine in the cytosol. L-arginine carboxy-lyase (agmatine-forming) (EC 4.1.1.19), no gene assigned. KEGG R00566; MetaNetX MNXR95940.
- H2O + Agmatine => NH3 + N-Carbamoylputrescine in the cytosol. Agmatine iminohydrolase (EC 3.5.3.12), no gene assigned. KEGG R01416; MetaNetX MNXR95529.
- Putrescine + Carbamoylphosphate <=> Phosphate + H+ + N-Carbamoylputrescine in the cytosol. Carbamoyl-phosphate:putrescine carbamoyltransferase (EC 2.1.3.6), no gene assigned. KEGG R01399; MetaNetX MNXR106968.
- H2O [cytosol] + ATP [cytosol] + L-Glutamine [extracellular space] => ADP [cytosol] + Phosphate [cytosol] + H+ [cytosol] + L-Glutamine [cytosol]. ATP phosphohydrolase (polar-amino-acid-importing) (EC 3.6.3.21, 7.4.2.1), encoded by k141_726289_10256_8823 or k141_726289_8738_8022 or k141_902402_5387_4581. MetaNetX MNXR100258.
- H2O [cytosol] + ATP [cytosol] + Ornithine [extracellular space] => ADP [cytosol] + Phosphate [cytosol] + H+ [cytosol] + Ornithine [cytosol]. ornithine transport via ABC system (EC 3.6.3.21), encoded by k141_726289_8738_8022 or k141_902402_5387_4581. MetaNetX MNXR102222.
- H2O [cytosol] + ATP [cytosol] + Choline [extracellular space] => ADP [cytosol] + Phosphate [cytosol] + H+ [cytosol] + Choline [cytosol]. choline transport via ABC system, encoded by k141_241681_4578_5768.
- NADP + Choline <=> H+ + NADPH + Betaine aldehyde in the cytosol. rxn12191 (EC 1.1.1.-, 1.1.1.1), no gene assigned. KEGG R08558; MetaNetX MNXR112092.
- H2O + NADP + Betaine aldehyde <=> 2 H+ + NADPH + BET in the cytosol. p-Cumic alcohol:NADP+ oxidoreductase (EC 1.2.1.8), no gene assigned. KEGG R02566; MetaNetX MNXR96238.
- H+ + S-Adenosyl-homocysteine + BET => S-Adenosyl-L-methionine + Dimethylglycine in the cytosol. S-adenosyl-L-methionine:N,N-dimethylglycine N-methyltransferase (EC 2.1.1.-, 2.1.1.157, 2.1.1.161), no gene assigned. KEGG R07244; MetaNetX MNXR110929.
- S-Adenosyl-L-methionine + Glycine <=> H+ + S-Adenosyl-homocysteine + Sarcosine in the cytosol. S-Adenosyl-L-methionine:glycine N-methyltransferase (EC 2.1.1.20), no gene assigned. KEGG R00367; MetaNetX MNXR100391.
- 2 S-Adenosyl-L-methionine + UroporphyrinogenIII <=> H+ + 2 S-Adenosyl-homocysteine + Precorrin 2 in the cytosol. S-Adenosyl-L-methionine:uroporphyrin-III C-methyltransferase (EC 2.1.1.107), no gene assigned. KEGG R03194; MetaNetX MNXR105137.
- NADP + Precorrin 2 <=> 2 H+ + NADPH + Sirohydrochlorin in the cytosol. sirohydrochlorin dehydrogenase, no gene assigned.
- Fe2+ + Sirohydrochlorin <=> 2 H+ + Siroheme in the cytosol. sirohydrochlorin ferrochelatase, no gene assigned.
- H2O + H+ + FAD + Dimethylglycine <=> Formaldehyde + Sarcosine + FADH2 in the cytosol. dimethylglycine dehydrogenase (EC 1.5.99.2), no gene assigned.
- Formaldehyde [cytosol] <=> Formaldehyde [extracellular space]. formaldehyde transport via diffusion (extracellular to periplasm), no gene assigned.
- NAD + Methanol <=> H+ + Formaldehyde + NADH in the cytosol. methanol:NAD+ oxidoreductase (EC 1.1.1.244), no gene assigned. KEGG R00605; MetaNetX MNXR95708.
- H2O + NAD + Formaldehyde => 2 H+ + NADH + Formate in the cytosol. Formaldehyde:NAD+ oxidoreductase (EC 1.2.1.46), no gene assigned. KEGG R00604; MetaNetX MNXR95732.
- 2 S-Adenosyl-L-methionine + CoproporphyrinogenIII => 2 L-Methionine + 2 CO2 + ProtoporphyrinogenIX + 2 5'-Deoxyadenosine in the cytosol. coproporphyrinogen-III:S-adenosyl-L-methionine oxidoreductase(decarboxylating) (EC 1.3.98.3), no gene assigned. KEGG R06895; MetaNetX MNXR96881.
- H+ [extracellular space] + L-Methionine [extracellular space] <=> H+ [cytosol] + L-Methionine [cytosol]. L-methionine reversible transport via proton symport, no gene assigned.
- Phosphate + 5'-Deoxyadenosine => Adenine + 5-Deoxyribose-1-phosphate in the cytosol. 5-deoxyadenosine phosphorylase, no gene assigned.
- PRPP + Adenine => H+ + AMP + PPi in the cytosol. AMP:diphosphate phospho-D-ribosyltransferase (EC 2.4.2.8), no gene assigned. KEGG R00190; MetaNetX MNXR95482.
- 5-Deoxyribose-1-phosphate <=> 5-deoxy-D-ribulose-1-phosphate-c0 in the cytosol. S-methyl-5-thioribose-1-phosphate isomerase, no gene assigned.
- 5-deoxy-D-ribulose-1-phosphate-c0 <=> Acetaldehyde + Glycerone-phosphate in the cytosol. 5-deoxyribulose-1-phosphate aldolase, no gene assigned.
- Acetaldehyde [cytosol] <=> Acetaldehyde [extracellular space]. acetaldehyde transport via diffusion (extracellular to periplasm), no gene assigned.
- H+ + NADH + Glycerone-phosphate => NAD + Glycerol-3-phosphate in the cytosol. sn-Glycerol-3-phosphate:NAD+ 2-oxidoreductase (EC 1.1.1.94), no gene assigned. KEGG R00842; MetaNetX MNXR99876.
- CTP + Glycerol-3-phosphate <=> PPi + CDPglycerol in the cytosol. CTP:sn-glycerol-3-phosphate cytidylyltransferase (EC 2.7.7.39), no gene assigned. KEGG R00856; MetaNetX MNXR99872.
- 24 CDPglycerol + Diglucosyl-1,2 distearoylglycerol <=> 24 H+ + 24 CMP + Stearoyllipoteichoic acid (n=24), linked, unsubstituted in the cytosol. stearoyl-lipoteichoic acid synthesis (n=24), linked, unsubstituted (EC 2.7.8.12), no gene assigned.
- 24 UDP-glucose + Stearoyllipoteichoic acid (n=24), linked, unsubstituted <=> 24 UDP + Stearoyllipoteichoic acid (n=24), linked, glucose substituted in the cytosol. stearoyl-lipoteichoic acid synthesis (n=24), linked, glucose substituted (EC 2.4.1.52), no gene assigned.
- 24 UDP-N-acetylglucosamine + Stearoyllipoteichoic acid (n=24), linked, unsubstituted <=> 24 UDP + Stearoyllipoteichoic acid (n=24), linked, N-acetyl-D-glucosamine in the cytosol. stearoyl-lipoteichoic acid synthesis (n=24), linked, N-acetylglucosamine substituted (EC 2.7.8.-), no gene assigned.
- 24 ATP + 24 D-Alanine + Stearoyllipoteichoic acid (n=24), linked, unsubstituted => 48 H+ + 24 AMP + 24 PPi + Stearoyllipoteichoic acid (n=24), linked, D-alanine substituted in the cytosol. stearoyl-lipoteichoic acid synthesis (n=24), unlinked, D-alanine substituted, no gene assigned.
- Glycerol-3-phosphate + CDP-1,2-dioctadecanoylglycerol => CMP + Phosphatidylglycerophosphate dioctadecanoyl in the cytosol. Phosphatidylglycerol synthase (n-C18:0) (EC 2.7.8.5), no gene assigned.
- H2O + Phosphatidylglycerophosphate dioctadecanoyl => Phosphate + H+ + Phosphatidylglycerol dioctadecanoyl in the cytosol. phosphatidylglycerol phosphate phosphatase (n-C18:0) (EC 3.1.3.27), no gene assigned.